Terpenoid backbone biosynthesis in Lactobacillus sp. UMNPBX8
Subsystem of Lactobacillus sp. UMNPBX8 (Tjmoutinho/Lactobacillus), a genome-scale metabolic model of Lactobacillus sp. UMNPBX8. It holds 9 reactions and 11 genes.
The model file names no subsystems; reactions are grouped by the subsystem or pathway that their identifiers have in BiGG, VMH, KEGG or MetaCyc, so a group may be only a fragment of its pathway.

1. ATP:(R)-mevalonate 5-phosphotransferase, EC 2.7.1.36
   ATP + Mevalonic acid <=> ADP + H+ + 5-phosphomevalonate  (cytosol)
   Genes: 2042039_._3_._peg_._1166 or (2042039_._3_._peg_._1774 or 2042039_._3_._peg_._808)

2. ATP:(R)-5-phosphomevalonate phosphotransferase, EC 2.7.4.2
   ATP + H+ + 5-phosphomevalonate <=> ADP + 5-diphosphomevalonate  (cytosol)
   Genes: 2042039_._3_._peg_._1168

3. ATP:(R)-5-diphosphomevalonate carboxy-lyase (adding ATP; isopentenyl-diphosphate-forming), EC 4.1.1.33
   ATP + 5-diphosphomevalonate => ADP + Phosphate + CO2 + Isopentenyldiphosphate  (cytosol)
   Genes: 2042039_._3_._peg_._1167

4. Isopentenyl-diphosphate delta3-delta2-isomerase, EC 5.3.3.2
   Isopentenyldiphosphate <=> DMAPP  (cytosol)
   Genes: 2042039_._3_._peg_._1169

5. Dimethylallyl-diphosphate:isopentenyl-diphosphate, EC 2.5.1.1
   Isopentenyldiphosphate + DMAPP => PPi + H+ + Geranyldiphosphate  (cytosol)
   Genes: 2042039_._3_._peg_._1875

6. Geranyl-diphosphate:isopentenyl-diphosphate geranyltrans-transferase, EC 2.5.1.10
   Isopentenyldiphosphate + Geranyldiphosphate => PPi + H+ + Farnesyldiphosphate  (cytosol)
   Genes: 2042039_._3_._peg_._1875 or 2042039_._3_._peg_._1875

7. Undecaprenyl diphosphate synthase, EC 2.5.1.31
   8 Isopentenyldiphosphate + Farnesyldiphosphate <=> 8 PPi + 8 H+ + Bactoprenyl diphosphate  (cytosol)
   Genes: 2042039_._3_._peg_._1277 or 2042039_._3_._peg_._92

8. (2E,6E)-farnesyl-diphosphate:isopentenyl-diphosphate farnesyltranstransferase (adding 3 isopentenyl units), EC 2.5.1.83
   3 Isopentenyldiphosphate + Farnesyldiphosphate => 3 PPi + 3 H+ + all-trans-Hexaprenyl diphosphate  (cytosol)

9. (R)-Mevalonate:NAD+ oxidoreductase (CoA-acetylating), EC 1.1.1.88
   2 NAD + CoA + Mevalonic acid <=> 2 NADH + 2 H+ + HMG-CoA  (cytosol)
   Genes: 2042039_._3_._peg_._2072 or 2042039_._3_._peg_._433

Genes: 2042039_._3_._peg_._1169, 2042039_._3_._peg_._1167, 2042039_._3_._peg_._1166, 2042039_._3_._peg_._1774, 2042039_._3_._peg_._808, 2042039_._3_._peg_._2072, 2042039_._3_._peg_._433, 2042039_._3_._peg_._1875, 2042039_._3_._peg_._1168, 2042039_._3_._peg_._1277, 2042039_._3_._peg_._92